One subsystem of SRR9206195.asm1 (Gibbons-Lab/2021_microbiome_course_data), a genome-scale metabolic model of an organism or community that the file does not name: 3 reactions and 2 genes.
The model file names no subsystems; reactions are grouped by the subsystem or pathway that their identifiers have in BiGG, VMH, KEGG or MetaCyc, so a group may be only a fragment of its pathway.

1. Acetolactate synthase (step 2)
   2-(alpha-Hydroxyethyl)thiamine diphosphate + Pyruvate -> (S)-2-Acetolactate + Thiamine diphosphate  (cytosol)
   Genes: k141_39_32

2. Ketol-acid reductoisomerase
   (S)-2-Aceto-2-hydroxybutanoate -> (R)-3-Hydroxy-3-methyl-2-oxopentanoate  (cytosol)
   Genes: k141_39_34

3. Ketol-acid reductoisomerase, (R)-2,3-Dihydroxy-3-methylpentanoate forming
   (R)-3-Hydroxy-3-methyl-2-oxopentanoate + H+ + NADPH -> (R)-2,3-Dihydroxy-3-methylpentanoate + NADP+  (cytosol)
   Genes: k141_39_34

Subsystem: Amino acid metabolism: Valine, Leucine and Isoleucine biosynthesis